Citrate cycle (TCA cycle) in Francisella tularensis subsp. holarctica (strain LVS)
Subsystem of Path2Models BMID000000140228, a genome-scale metabolic model of Francisella tularensis subsp. holarctica (strain LVS). It holds 25 reactions and 19 genes.
The model assigns no subsystems; reactions are grouped by the KEGG pathway of their KEGG reaction, so a group may be only a fragment of its pathway. Arrows are two-way because the pipeline did not curate directions.

1. oxalosuccinate carboxy-lyase (2-oxoglutarate-forming) (MNXR5404_i), EC 1.1.1.41, 1.1.1.42, 4.1.1.-
   H(+) + oxalatosuccinate(3-) <=> CO(2) + 2-oxoglutarate  (intracellular)
   Genes: FTL_0588
   KEGG R00268

2. R00621 (MNXR59171_i), EC 1.2.4.2
   2 H(+) + 2-oxoglutarate + Thiamine diphosphate <=> CO(2) + 3-Carboxy-1-hydroxypropyl-ThPP  (intracellular)
   Genes: FTL_1784 or FTL_0311 or FTL_1783
   KEGG R00621

3. R03316 (MNXR59473_i), EC 1.2.4.2
   [Dihydrolipoyllysine-residue succinyltransferase] S-succinyldihydrolipoyllysine + Thiamine diphosphate <=> 3-Carboxy-1-hydroxypropyl-ThPP + Enzyme N6-(lipoyl)lysine  (intracellular)
   Genes: FTL_1784 or FTL_0311 or FTL_1783
   KEGG R03316

4. R03270 (MNXR59470_i), EC 1.2.4.1
   H(+) + [Dihydrolipoyllysine-residue acetyltransferase] S-acetyldihydrolipoyllysine + Thiamine diphosphate <=> 2-Hydroxyethyl-ThPP + Enzyme N6-(lipoyl)lysine  (intracellular)
   Genes: FTL_0309 or FTL_0310 or FTL_0311
   KEGG R03270

5. pyruvate:thiamin diphosphate acetaldehydetransferase (decarboxylating) (MNXR59103_i), EC 1.2.4.1, 2.2.1.6, 4.1.1.1
   H(+) + H(+) + pyruvate + Thiamine diphosphate <=> CO(2) + 2-Hydroxyethyl-ThPP  (intracellular)
   Genes: FTL_0309 or FTL_0915 or FTL_0310 or FTL_0311
   KEGG R00014

6. ATP:oxaloacetate carboxy-lyase (transphosphorylating;phosphoenolpyruvate-forming) (MNXR4383_i), EC 4.1.1.49
   CO(2) + ADP + phosphoenolpyruvate <=> ATP + oxaloacetate  (intracellular)
   Genes: FTL_1616
   KEGG R00341

7. acetyl-CoA:oxaloacetate C-acetyltransferase (thioester-hydrolysing) (MNXR1298_i), EC 2.3.3.1, 2.3.3.3, 4.1.3.7
   H2O + acetyl-CoA(4-) + oxaloacetate <=> H(+) + CoA + citrate  (intracellular)
   Genes: FTL_1789
   KEGG R00351

8. citrate hydro-lyase (cis-aconitate-forming) (MNXR443_i), EC 4.2.1.3, 4.2.1.4
   H2O + cis-aconitate(3-) <=> citrate  (intracellular)
   Genes: FTL_1772
   KEGG R01325

9. acetyl-CoA:oxaloacetate C-acetyltransferase [(pro-S)-carboxymethyl-forming, ADP-phosphorylating] (MNXR389_i), EC 2.3.3.8, 4.1.3.6
   CoA + citrate + ATP <=> acetyl-CoA(4-) + oxaloacetate + ADP + phosphate  (intracellular)
   Genes: FTL_1789
   KEGG R00352

10. acetyl-CoA:enzyme N6-(dihydrolipoyl)lysine S-acetyltransferase (MNXR15075_i), EC 2.3.1.12
   dihydrolipoylprotein + acetyl-CoA(4-) <=> CoA + [Dihydrolipoyllysine-residue acetyltransferase] S-acetyldihydrolipoyllysine  (intracellular)
   Genes: FTL_0310 or FTL_0309 or FTL_0311
   KEGG R02569

11. pyruvate:ferredoxin 2-oxidoreductase (CoA-acetylating) (MNXR56605_i), EC 1.2.7.-, 1.2.7.1
   H(+) + CO(2) + reduced ferredoxin + acetyl-CoA(4-) <=> CoA + oxidized ferredoxin + pyruvate  (intracellular)
   Genes: FTL_0309 or FTL_0310 or FTL_0311
   KEGG R01196

12. 2-oxoglutarate:ferredoxin oxidoreductase (decarboxylating) (MNXR3972_i), EC 1.2.7.3
   2 H(+) + CO(2) + 2 reduced ferredoxin + succinyl-CoA(5-) <=> CoA + 2 oxidized ferredoxin + 2-oxoglutarate  (intracellular)
   Genes: FTL_0311 or FTL_1783 or FTL_1784
   KEGG R01197

13. Isocitrate:NAD+ oxidoreductase (decarboxylating) (MNXR31728_i), EC 1.1.1.286, 1.1.1.41
   NAD(+) + isocitrate(3-) <=> NADH(2-) + CO(2) + 2-oxoglutarate  (intracellular)
   Genes: FTL_0588
   KEGG R00709

14. GTP:oxaloacetate carboxy-lyase (adding GTP;phosphoenolpyruvate-forming) (MNXR55831_i), EC 4.1.1.32
   H(+) + oxaloacetate + GTP <=> CO(2) + GDP(2-) + phosphoenolpyruvate  (intracellular)
   Genes: FTL_1616
   KEGG R00431

15. ITP:oxaloacetate carboxy-lyase (adding ITP; phosphoenolpyruvate-forming) (MNXR57656_i), EC 4.1.1.32, 4.1.1.49
   H(+) + CO(2) + phosphoenolpyruvate + IDP <=> ITP(3-) + oxaloacetate  (intracellular)
   Genes: FTL_1616
   KEGG R00726

16. Succinate:CoA ligase (IDP-forming) (MNXR59181_i), EC 6.2.1.4
   H(+) + phosphate + IDP + succinyl-CoA(5-) <=> CoA + succinate(2-) + ITP(3-)  (intracellular)
   Genes: FTL_1553 or FTL_1554
   KEGG R00727

17. Succinate:CoA ligase (ADP-forming) (MNXR4958_i), EC 6.2.1.4, 6.2.1.5
   ADP + phosphate + succinyl-CoA(5-) <=> CoA + succinate(2-) + ATP  (intracellular)
   Genes: FTL_1553 or FTL_1554
   KEGG R00405

18. Succinate:CoA ligase (GDP-forming) (MNXR55927_i), EC 6.2.1.4
   H(+) + CoA + succinate(2-) + GTP <=> GDP(2-) + phosphate + succinyl-CoA(5-)  (intracellular)
   Genes: FTL_1553 or FTL_1554
   KEGG R00432

19. succinyl-CoA:enzyme N6-(dihydrolipoyl)lysine S-succinyltransferase (MNXR15076_i), EC 2.3.1.61
   dihydrolipoylprotein + succinyl-CoA(5-) <=> CoA + [Dihydrolipoyllysine-residue succinyltransferase] S-succinyldihydrolipoyllysine  (intracellular)
   Genes: FTL_1783 or FTL_0311 or FTL_1784
   KEGG R02570

20. Succinate:ubiquinone oxidoreductase (MNXR35686_i), EC 1.3.5.1
   succinate(2-) + Ubiquinone <=> Ubiquinol + fumarate(2-)  (intracellular)
   Genes: FTL_1785 or FTL_1786 or FTL_1787 or FTL_1788
   KEGG R02164

21. (S)-malate hydro-lyase (fumarate-forming) (MNXR2338_i), EC 4.2.1.2
   H2O + fumarate(2-) <=> (S)-malate  (intracellular)
   Genes: FTL_0217 or FTL_0525
   KEGG R01082

22. (S)-malate:NAD+ oxidoreductase (MNXR3464_i), EC 1.1.1.299, 1.1.1.37, 1.1.1.38
   H(+) + NADH(2-) + oxaloacetate <=> NAD(+) + (S)-malate  (intracellular)
   Genes: FTL_0987
   KEGG R00342

23. enzyme N6-(dihydrolipoyl)lysine:NAD+ oxidoreductase (MNXR60456_i), EC 1.8.1.4
   H(+) + NADH(2-) + Enzyme N6-(lipoyl)lysine <=> dihydrolipoylprotein + NAD(+)  (intracellular)
   Genes: FTL_0311 or FTL_1783 or FTL_1784 or FTL_0309 or FTL_0310
   KEGG R07618

24. Isocitrate:NADP+ oxidoreductase (MNXR35657_i), EC 1.1.1.42
   H(+) + oxalatosuccinate(3-) + NADPH <=> NADP(+) + isocitrate(3-)  (intracellular)
   Genes: FTL_0588
   KEGG R01899

25. isocitrate hydro-lyase (cis-aconitate-forming) (MNXR30609_i), EC 4.2.1.3
   H2O + cis-aconitate(3-) <=> isocitrate(3-)  (intracellular)
   Genes: FTL_1772
   KEGG R01900

Genes: FTL_0309, FTL_0915, FTL_0310, FTL_0311, FTL_1783, FTL_1784, FTL_1616, FTL_1553, FTL_1554, FTL_0588, FTL_0217, FTL_0525, FTL_1772, FTL_1789, FTL_0987, FTL_1785, FTL_1786, FTL_1787, FTL_1788